One subsystem of blankName (saracardoso/Metabolic_Models), a genome-scale metabolic model of Homo sapiens: 73 reactions and 75 genes.

reaction | equation | compartment | EC | gene rule | PMID
MAR04030 | ADP + CTP ⇌ ATP + CDP | mitochondria | 2.7.4.6 | NME1-NME2 or NME3 or NME4 or NME5 or NME7 or NME6 or NME1 or NME2 | 132087
MAR04670 | ADP + dCTP → ATP + dCDP | cytosol | 2.7.4.6 | NME1-NME2 or NME3 or NME4 or NME5 or NME7 or NME6 or NME1 or NME2 | 11768308, 2546816, 2832402 Closed in the default model.
MAR04512 | ADP + dCDP ⇌ ATP + dCMP | cytosol | 2.7.4.14 | CMPK1 | 10462544, 11912132
MAR04510 | dCMP + H2O → deoxycytidine + Pi | cytosol | 3.1.3.5 | ACP3 or NT5C2 or NT5C1A or NT5C3A or NT5C or NT5E or NT5C3B or RBAK or NT5C1B or NT5M or NT5C1B-RDH14 | 11690631, 17405878, 6284244, 7999131 Closed in the default model.
MAR04513 | ATP + deoxycytidine → ADP + dCMP + H+ | cytosol | 2.7.1.74 | DCK | 12036920, 1657002, 213049, 8399394, 9342341, 9593124
MAR04514 | deoxycytidine + H2O → deoxyuridine + NH3 | cytosol | 3.5.4.14 | AICDA or CDA | - Closed in the default model.
MAR06623 | deoxyuridine + dGTP → dGDP + dUMP + H+ | cytosol | 2.7.1.21 | TK1 | 11812127 Closed in the default model.
MAR04642 | dUMP + H2O → deoxyuridine + Pi | cytosol | 3.1.3.- | NT5C or NT5M | -
MAR04644 | 5,10-methylene-THF + dUMP ⇌ dihydrofolate + dTMP | cytosol | 2.1.1.45 | TYMS | 15375535, 15992031, 34155, 3567221, 8621617
MAR04056 | dTMP + H2O → Pi + thymidine | cytosol | 3.1.3.5, 3.1.3.35 | ACP3 or NT5C2 or NT5C1A or NT5C3A or NT5C or NT5E or NT5C3B or RBAK or NT5C1B or NT5M or NT5C1B-RDH14 | 14235544, 15262124, 15990964 Closed in the default model.
MAR04485 | 2-deoxy-D-ribose-1-phosphate + thymine ⇌ Pi + thymidine | cytosol | 2.4.2.1, 2.4.2.4 | TYMP or PNP | 15262124, 15990964
MAR04637 | ADP + dTDP ⇌ ATP + dTMP | cytosol | 2.7.4.12, 2.7.4.9 | DTYMK | 8845311
MAR04675 | ATP + dUDP → ADP + dUTP | mitochondria | 2.7.4.6 | NME1-NME2 or NME3 or NME4 or NME5 or NME7 or NME6 or NME1 or NME2 | 132087 Closed in the default model.
MAR04643 | dUTP + H2O → dUMP + H+ + PPi | mitochondria | 3.6.1.23, 3.6.1.19 | ITPA or DUT | 8631816
MAR06621 | dUTP + H2O + oxidized thioredoxin ⇌ thioredoxin + UTP | mitochondria | 1.17.4.1 | (RRM2B and TXN2 and RRM1 and RRM2) or (RRM2B and TXN and RRM1 and RRM2) | 6997299, 8483833
Ribonucleoside-Diphosphate Reductase | thioredoxin + UTP ⇌ dUTP + H2O + oxidized thioredoxin | mitochondria | 1.17.4.1 | - | 6997299, 8483833
MAR06615 | dADP + dTTP → dATP + dTDP | mitochondria | 2.7.4.6 | NME1-NME2 or NME3 or NME4 or NME5 or NME7 or NME6 or NME1 or NME2 | 3026468 Closed in the default model.
MAR06612 | dADP + dTDP ⇌ dATP + dTMP | mitochondria | 2.7.4.9 | DTYMK | 8024690
MAR04484 | dTMP + H2O → Pi + thymidine | mitochondria | 3.1.3.5, 3.1.3.35 | ACP3 or NT5C2 or NT5C1A or NT5C3A or NT5C or NT5E or NT5C3B or RBAK or NT5C1B or NT5M or NT5C1B-RDH14 | 14235544, 15262124, 15990964 Closed in the default model.
DTMP Kinase in Mitochondria | ATP + dTMP → ADP + dTDP | mitochondria | - | DTYMK | 17403938 Closed in the default model.
MAR06616 | dADP + dTTP → dATP + dTDP | nucleus | 2.7.4.6 | NME1-NME2 or NME3 or NME4 or NME5 or NME7 or NME6 or NME1 or NME2 | 3026468 Closed in the default model.
MAR03793 | 2-methyl-3-oxopropanoate + alanine → D-3-amino-isobutanoate + pyruvate | mitochondria | 2.6.1.40 | AGXT2 | 5773299 Closed in the default model.
MAR03931 | H+ + NADPH + oxidized thioredoxin → NADP+ + thioredoxin | cytosol | 1.8.1.9 | TXNRD2 or TXNRD3 or TXNRD1 | 10462449, 11060283, 15110392
MAR04008 | ADP + UDP ⇌ ATP + UMP | cytosol | 2.7.4.14, 2.7.4.4 | CMPK1 | 10462544, 11912132, 132087, 7581800, 8867780
MAR03970 | H2O + UMP → Pi + uridine | cytosol | 3.1.3.5 | NT5C2 or NT5C1A or NT5C3A or NT5C or NT5E or NT5C3B or NT5C1B or NT5M or NT5C1B-RDH14 | -
MAR03969 | ITP + uridine → H+ + IDP + UMP | cytosol | 2.7.1.48 | UCK1 or UCK2 | -
MAR04579 | Pi + uridine → ribose-1-phosphate + uracil | cytosol | 2.4.2.3 | UPP2 or UPP1 | 8339277 Closed in the default model.
MAR04343 | PRPP + uracil → PPi + UMP | cytosol | 2.4.2.9 | UPRT | -
MAR04345 | 5,6-Dihydrouracil + NADP+ ⇌ H+ + NADPH + uracil | cytosol | 1.3.1.2 | DPYD | 15450176, 8429016
MAR05299 | ATP + uridine → ADP + H+ + UMP | cytosol | 2.7.1.48 | UCK1 or UCK2 or UCKL1 | 11306702, 9923963
MAR05352 | dUTP + uridine → dUDP + H+ + UMP | cytosol | 2.7.1.48 | UCK1 or UCK2 or UCKL1 | 11306702, 11494055, 64250, 9923963
MAR04034 | 2 ATP + glutamine + H2O + HCO3- → 2 ADP + carbamoyl-phosphate + glutamate + 2 H+ + Pi | cytosol | 6.3.5.5 | CAD | 2472341, 29209, 8089153
MAR04050 | H+ + N-carbamoyl-L-aspartate + Pi ⇌ aspartate + carbamoyl-phosphate | cytosol | 2.1.3.2 | CAD | 13319326, 29209
MAR04036 | H+ + orotidine-5-phosphate → CO2 + UMP | cytosol | 4.1.1.23 | UMPS | 856170, 8631878, 9042911
MAR04059 | H2O + UDP → H+ + Pi + UMP | endoplasmic reticulum | 3.6.1.5, 3.6.1.6 | ENTPD2 or ENTPD1 or ENTPD3 or CANT1 or ENTPD5 or ENTPD8 or ENTPD4 or ENTPD6 | 10858452
MAR04060 | H2O + UDP → H+ + Pi + UMP | extracellular | 3.6.1.5, 3.6.1.6 | ENTPD2 or ENTPD1 or ENTPD3 or CANT1 or ENTPD5 or ENTPD8 or ENTPD4 or ENTPD6 | 10858452 Closed in the default model.
MAR04127 | H2O + UDP-glucose → glucose-1-phosphate + 2 H+ + UMP | cytosol | 3.6.1.8, 3.6.1.9, 3.6.1.45 | ENPP3 or NUDT14 or ENPP1 | 11579996, 11946484, 12429023, 12846830, 1315502, 2822037, 2848456, 3001038, 4403504, 7532398, 7860751, 8001561 Closed in the default model.
MAR04177 | CMP + H2O → cytidine + Pi | cytosol | 3.1.3.5 | ACP3 or NT5C2 or NT5C1A or NT5C3A or NT5C or NT5E or NT5C3B or RBAK or NT5C1B or NT5M or NT5C1B-RDH14 | 7479738 Closed in the default model.
MAR04182 | cytidine + GTP → CMP + GDP + H+ | cytosol | 2.7.1.- | FAM20B or FN3KRP or NOL9 or FN3K or FGGY | - Closed in the default model.
MAR04580 | cytidine + H2O → NH3 + uridine | cytosol | 3.5.4.5 | AICDA or CDA or APOBEC4 | 17066440, 17560270, 17640070, 17672864, 18306229 Closed in the default model.
MAR04676 | cytidine + dUTP → CMP + dUDP + H+ | cytosol | 2.7.1.48 | UCK1 or UCK2 or UCKL1 | 11306702, 9923963
MAR04179 | CMP + H2O → cytidine + Pi | extracellular | 3.1.3.5 | ACP3 or NT5C2 or NT5C1A or NT5C3A or NT5C or NT5E or NT5C3B or RBAK or NT5C1B or NT5M or NT5C1B-RDH14 | 7479738 Closed in the default model.
MAR04192 | CTP + H2O → CDP + H+ + Pi | extracellular | 3.6.1.5 | ENTPD1 or ENTPD3 or ENTPD8 | 15652174, 16752921, 17095758
MAR04183 | CDP + H2O → CMP + H+ + Pi | extracellular | 3.6.1.5 | ENTPD1 or ENTPD3 or ENTPD8 | 15652174, 16752921, 17095758 Closed in the default model.
MAR04210 | H+ + PEP + UDP → pyruvate + UTP | cytosol | 2.7.1.40 | PKM or PKLR | 1009117, 7154942 Closed in the default model.
MAR06627 | dTDP + H+ + PEP ⇌ dTTP + pyruvate | cytosol | 2.7.1.40 | PKM or PKLR | 8967971, 10585400
MAR06614 | dADP + dTTP → dATP + dTDP | cytosol | 2.7.4.6 | NME1-NME2 or NME3 or NME4 or NME5 or NME7 or NME6 or NME1 or NME2 | 3026468 Closed in the default model.
MAR04635 | ADP + dTTP → ATP + dTDP | cytosol | 2.7.4.6 | NME1-NME2 or NME3 or NME4 or NME5 or NME7 or NME6 or NME1 or NME2 | 132087 Closed in the default model.
MAR04006 | ADP + UTP → ATP + UDP | cytosol | 2.7.4.6 | NME1-NME2 or NME3 or NME4 or NME5 or NME7 or NME6 or NME1 or NME2 | 132087 Closed in the default model.
MAR04032 | ATP + NH3 + UTP → ADP + CTP + H+ + Pi | cytosol | 6.3.4.2 | CTPS2 or CTPS1 | 10064135, 7695960, 8365402, 932036
MAR04028 | ADP + CTP → ATP + CDP | cytosol | 2.7.4.6 | NME1-NME2 or NME3 or NME4 or NME5 or NME7 or NME6 or NME1 or NME2 | 132087 Closed in the default model.
MAR04194 | ATP + glutamine + H2O + UTP → ADP + CTP + glutamate + 2 H+ + Pi | cytosol | 6.3.4.2 | CTPS2 or CTPS1 | 16820675, 932036
MAR04211 | H2O + UTP → H+ + PPi + UMP | extracellular | 3.6.1.19 | ITPA | 15652174, 16752921, 17095758
MAR04346 | 5,6-Dihydrouracil + H2O → 3-ureidopropionate + H+ | cytosol | 3.5.2.2 | DPYSL2 or DPYSL3 or DPYS | 2827580 Closed in the default model.
MAR04470 | H+ + NADH + thymine → dihydrothymine + NAD+ | cytosol | 1.3.1.2 | DPYD | 1260500, 8615641
MAR04736 | dihydrothymine + H2O → 3-ureidoisobutyrate + H+ | cytosol | 3.5.2.2 | DPYS | 17065093 Closed in the default model.
MAR04819 | 3-ureidoisobutyrate + H+ + H2O → CO2 + D-3-amino-isobutanoate + NH3 | cytosol | 3.5.1.6 | UPB1 | 10542323, 3678231 Closed in the default model.
Beta-Ureidopropionase (D-3-Amino-Isobutanoate Forming) | 3-ureidoisobutyrate + 2 H+ + H2O → CO2 + D-3-amino-isobutanoate + NH4+ | cytosol | 3.5.1.6 | UPB1 | 11508704, 5773299 Closed in the default model.
MAR04471 | H+ + NADH + thymine → dihydrothymine + NAD+ | mitochondria | 1.3.1.2 | DPYD | 1260500, 8615641
MAR04472 | H+ + NADPH + thymine → dihydrothymine + NADP+ | cytosol | 1.3.1.2 | DPYD | 15450176
MAR04577 | orotidine-5-phosphate + PPi ⇌ orotate + PRPP | cytosol | 2.4.2.10 | UMPS | 6338005
MAR04575 | (S)-dihydroorotate [cytosol] + ubiquinone [mitochondria] ⇌ orotate [cytosol] + ubiquinol [mitochondria] | several | 1.3.5.2, 1.3.1.14 | DHODH | 184741, 199900, 216313, 2540819, 3733756, 6186531, 7196415, 8925840, 9179295
MAR04608 | (S)-dihydroorotate + H2O ⇌ H+ + N-carbamoyl-L-aspartate | cytosol | 3.5.2.3 | CAD | 2903106, 4831620
MAR04672 | dCTP + H2O → dUTP + NH3 | cytosol | 3.5.4.13 | - | - Closed in the default model.
MAR04673 | ADP + dUTP → ATP + dUDP | cytosol | 2.7.4.6 | NME1-NME2 or NME3 or NME4 or NME5 or NME7 or NME6 or NME1 or NME2 | 132087 Closed in the default model.
DUTP Diphosphatase | dUTP + H2O → dUMP + H+ + PPi | cytosol | - | - | - Closed in the default model.
MAR06622 | thioredoxin + UTP → dUTP + H2O + oxidized thioredoxin | nucleus | 1.17.4.1 | (RRM2B and TXN2 and RRM1 and RRM2) or (RRM2B and TXN and RRM1 and RRM2) | 6997299, 8483833
MAR06624 | deoxyuridine + dGTP → dGDP + dUMP + H+ | mitochondria | 2.7.1.21 | TK2 | 11812127
MAR08072 | 2-deoxy-D-ribose-1-phosphate + H2O → deoxyribose + Pi | cytosol | - | - | -
MAR08637 | cytosine + H2O → NH3 + uracil | cytosol | - | - | -
2-Deoxyguanosine 5-Triphosphate Pyrophosphohydrolase | H2O + dGTP ⇌ H+ + PPi + dGMP | extracellular | 3.6.1.19 | ITPA | 15652174, 16752921, 17095758
DTTP Nucleotidohydrolase | H2O + dTTP → H+ + Pi + dTDP | extracellular | 3.6.1.39 | ENTPD1 or ENTPD3 or ENTPD8 | 1320895, 6097526, 6297538 Closed in the default model.
DTDP Diphosphohydrolase | H2O + dTDP → H+ + Pi + dTMP | extracellular | 3.6.1.5 | ENTPD1 or ENTPD3 or ENTPD8 | 15652174, 16752921, 17095758 Closed in the default model.

Subsystem: Pyrimidine metabolism